# Oxidative phosphorylation - Candidatus Carsonella ruddii PV
KEGG pathway crp00190
Organism: Candidatus Carsonella ruddii PV (Prokaryotes > Bacteria > other Gammaproteobacteria > Carsonella)
The steps and any description are KEGG's general ones. This genome's genes are matched to them by orthology.
Class: Metabolism > Energy metabolism

## Genes
- CRP_167: putative cytochrome O ubiquinol oxidase subunit IV [K02300]
- CRP_168: cytochrome O ubiquinol oxidase subunit III [K02299]
- CRP_169: cytochrome O ubiquinol oxidase subunit I [K02298; EC 7.1.1.3]
- CRP_170: cytochrome O ubiquinol oxidase subunit II [K02297; EC 7.1.1.3]
- CRP_007: F0F1-type ATP synthase alpha subunit [K02111; EC 7.1.2.2, 7.2.2.1]
- CRP_009: F0F1-type ATP synthase beta subunit [K02112; EC 7.1.2.2, 7.2.2.1]
- CRP_008: F0F1-type ATP synthase gamma subunit [K02115]
- CRP_003: F0F1-type ATP synthase A subunit [K02108]
- CRP_004: F0F1-type ATP synthase C subunit [K02110]

## Modules complete in this genome
- Cytochrome o ubiquinol oxidase (M00417)
